Amino acids and related molecules in an organism or community that the file does not name
Subsystem of R. opacus model B (LBLQMM/RhodococcusGSM), a genome-scale metabolic model of an organism or community that the file does not name. It holds 9 reactions and 6 genes.
The model file names no subsystems; reactions are grouped by the subsystem or pathway that their identifiers have in BiGG, VMH, KEGG or MetaCyc, so a group may be only a fragment of its pathway.

reaction | equation | compartment | EC | gene rule | PMID
Acetylornithine deacetylase | N2-Acetyl-L-ornithine + H2O → Acetate + L Ornithine | cytosol | 3.5.1.14, 3.5.1.16 | WP_005243094.1 | -
Ornithine transaminase | 2-Oxoglutarate + L Ornithine → L-Glutamate + L-Glutamate 5-semialdehyde | cytosol | 2.6.1.13 | WP_005239719.1 | -
Arginase | L-Arginine + H2O → Urea + L Ornithine | cytosol | 3.5.3.1 | WP_005244250.1 | -
Dihydroxy acid dehydratase  2 3 dihydroxy 3 methylpentanoate | (R)-2,3-Dihydroxy-3-methylpentanoate → H2O + R 2 Oxo 3 methylpentanoate | cytosol | - | WP_025433531.1 | -
Isoleucine dehydrogenase | H2O + L-Isoleucine + NAD+ ⇌ H+ + NADH + Ammonium + R 2 Oxo 3 methylpentanoate | cytosol | 1.4.1.20, 1.4.1.9 | WP_005252725.1 | -
L methionine R oxide reductase  trdrd | Reduced thioredoxin + L methionine R oxide → H2O + L-Methionine + Oxidized thioredoxin | cytosol | - | - | -
L methionine S oxide reductase  trdrd | Reduced thioredoxin + L Methionine S oxide → H2O + L-Methionine + Oxidized thioredoxin | cytosol | 1.8.4.13, 1.8.4.14 | - | -
Sulfinoalanine decarboxylase | L-Cysteate → CO2 + Taurine | cytosol | 4.1.1.15, 4.1.1.29 | - | -
Tryptophanase  L cysteine | L-Cysteine + H2O → H+ + Hydrogen sulfide + Ammonium + Pyruvate | cytosol | 4.4.1.1, 4.4.1.28, 4.4.1.8 | WP_005240414.1 | -